B_eggerthii (behzadk/ParaGEM): genome-scale metabolic model of an organism or community that the file does not name
File B_eggerthii.xml in the GitHub repository behzadk/ParaGEM.

The model has 1407 reactions, 1027 metabolites and 596 genes. Metabolites by compartment: cytosol 713, periplasm 166, extracellular space 148.
The model file names no subsystems; reactions are grouped by the subsystem or pathway that their identifiers have in BiGG, VMH, KEGG or MetaCyc, so a group may be only a fragment of its pathway.

Subsystems (reactions, genes):
- Exchange and demand reactions: 145, 0
- Cell Envelope Biosynthesis: 115, 38
- Cofactor and Prosthetic Group Biosynthesis: 102, 76
- Transport, Inner Membrane: 95, 25
- Nucleotide Salvage Pathway: 94, 40
- Alternate Carbon Metabolism: 92, 92
- Glycerophospholipid metabolism: 92, 9
- Transport: 64, 41
- Transport, Outer Membrane Porin: 64, 1
- Transport, extracellular: 31, 14
- Murein Recycling: 28, 16
- Tyrosine, Tryptophan, and Phenylalanine Metabolism: 24, 26
- Purine and Pyrimidine Biosynthesis: 22, 24
- Arginine and proline metabolism: 21, 15
- Lipopolysaccharide Biosynthesis / Recycling: 19, 15
- Folate Metabolism: 17, 16
- Inorganic Ion Transport and Metabolism: 17, 11
- Glycolysis / Gluconeogenesis: 17, 25
- Membrane Lipid Metabolism: 16, 9
- Valine, leucine, and isoleucine metabolism: 15, 11
- Histidine metabolism: 14, 13
- Murein Biosynthesis: 13, 6
- Pentose phosphate pathway: 13, 10
- Threonine and Lysine Metabolism: 12, 13
- Oxidative Phosphorylation: 12, 14
- Reactions with no subsystem: 11, 7
- Methionine Metabolism: 10, 8
- Glycine and Serine Metabolism: 10, 10
- Cysteine Metabolism: 9, 19
- Alanine and Aspartate Metabolism: 9, 13
- Transport, Outer Membrane: 8, 6
- Citric Acid Cycle: 8, 8
- Nitrogen metabolism: 8, 4
- Pyruvate metabolism: 7, 12
- Amino Acid Metabolism: 7, 5
- Glutamate metabolism: 7, 11
- Mannan Metabolism: 6, 2
- Xylan Metabolism: 6, 4
- NAD Metabolism: 6, 6
- TCA cycle: 5, 3
- Methylglyoxal Metabolism: 5, 6
- Energy Metabolism: 5, 4
- Vitamins and Cofactor Biosynthesis: 5, 2
- Lysine biosynthesis: 4, 3
- Pyrimidine metabolism: 4, 5
- Fatty Acid Metabolism: 4, 0
- Central Metabolism: 4, 5
- Anaplerotic Reactions: 4, 3
- Fatty Acid Degradation: 3, 2
- Nucleotide Metabolism: 3, 3
- Starch metabolism: 3, 2
- Starch and sucrose metabolism: 3, 4
- Butanoate metabolism: 3, 2
- Fatty acid activation: 3, 2
- Galactose metabolism: 3, 1
- Putative Transporters: 3, 2
- Glycine, serine, alanine, and threonine metabolism: 3, 2
- Amino acids and related molecules: 3, 2
- Fatty acid synthesis: 3, 2
- Fructose and mannose metabolism: 3, 3
- PHAs Metabolism: 2, 0
- Nucleotides: 2, 3
- Alanine, aspartate and glutamate metabolism: 2, 1
- Alternate Carbon and Nitrogen source, Amines and Polyamines Metabolism: 2, 1
- Secondary transporters: 2, 1
- Folate biosynthesis: 2, 2
- Riboflavin metabolism: 2, 2
- Respiratory chain: 2, 3
- Glucan Metabolism: 2, 1
- Carbohydrates and related molecules: 2, 1
- Membrane bioenergetics: 2, 1
- Biomass and maintenance functions: 2, 4
- Gluconeogenesis: 2, 1
- Respiration: 2, 1
- Glycogen and sucrose metabolism: 2, 1
- Ubiquinone and other terpenoid-quinone biosynthesis: 1, 1
- Pentose and glucuronate interconversions: 1, 1
- Aminosugars metabolism: 1, 0
- Propanoate metabolism: 1, 1
- Coenzymes and prosthetic groups: 1, 1
- IMP Biosynthesis: 1, 1
- Tryptophan metabolism: 1, 0
- Purine metabolism: 1, 0
- Phenylalanine, tyrosine and tryptophan biosynthesis: 1, 2
- ATP-driven transport: 1, 0
- Cellulose Metabolism: 1, 0
- Other function: 1, 1
- Pyrimidine catabolism: 1, 1
- Glycine, serine and threonine metabolism: 1, 0
- One carbon pool by folate: 1, 2
- DGLU transport: 1, 0
- Glyoxylate Metabolism: 1, 1
- Glycogen Metabolism: 1, 1
- Calvin cycle/Pentose phosphate pathway: 1, 1
- Tyrosine metabolism: 1, 1
- Lipids: 1, 2
- Fatty acid elongation: 1, 2
- Laminarine Metabolism: 1, 1
- Terpenoid backbone biosynthesis: 1, 1
- Inositol phosphate metabolism: 1, 1
- Valine, leucine and isoleucine degradation: 1, 0
- Vitamin B6 metabolism: 1, 1
- Pyridoxine Metabolism: 1, 1
- Raffinose Metabolism: 1, 1
- Glyoxylate and dicarboxylate metabolism: 1, 0
- Oxidoreduction of electron transfer metabolites: 1, 0
- FUM transport: 1, 1
- Sulfur metabolism: 1, 0
- Lipopolysaccharide biosynthesis: 1, 1
- Cofactor and Prosthetic Group Metabolism: 1, 3

Biomass reaction Biomass reaction: 0.00022315 10-Formyltetrahydrofolate [cytosol] + 0.514035 L-Alanine [cytosol] + 0.00022315 S-Adenosyl-L-methionine [cytosol] + 0.295991 L-Arginine [cytosol] + 0.241217 L-Asparagine [cytosol] + 0.241217 L-Aspartate [cytosol] + 54.1613 ATP [cytosol] + 0.00520851 Calcium [cytosol] + 0.00520851 Chloride [cytosol] + 0.000576388 Coenzyme A [cytosol] + 0.000100067 Co2+ [cytosol] + 0.133598 CTP [cytosol] + 0.000709478 Cu2+ [cytosol] + 0.0916417 L-Cysteine [cytosol] + 0.0261836 DATP [cytosol] + 0.0270352 DCTP [cytosol] + 0.0270352 DGTP [cytosol] + 0.0261836 DTTP [cytosol] + 0.00022315 Flavin adenine dinucleotide oxidized [cytosol] + 0.00671952 Fe2+ [cytosol] + 0.00781326 Fe3+ [cytosol] + 0.263337 L-Glutamine [cytosol] + 0.263337 L-Glutamate [cytosol] + 0.613051 Glycine [cytosol] + 0.215241 GTP [cytosol] + 48.6343 H2O [cytosol] + 0.0948018 L-Histidine [cytosol] + 0.290725 L-Isoleucine [cytosol] + 0.195325 Potassium [cytosol] + 0.0194691 KDO(2)-lipid IV(A) [periplasm] + 0.450835 L-Leucine [cytosol] + 0.343392 L-Lysine [cytosol] + 0.15379 L-Methionine [cytosol] + 0.00868085 Magnesium [cytosol] + 0.00022315 5,10-Methylenetetrahydrofolate [cytosol] + 0.000691466 Mn2+ [cytosol] + 0.000100067 Menaquinol 8 [cytosol] + 0.0139034 Two disacharide linked murein units, pentapeptide crosslinked tetrapeptide (A2pm->D-ala) (middle of chain) [periplasm] + 0.00183223 Nicotinamide adenine dinucleotide [cytosol] + 0.000447301 Nicotinamide adenine dinucleotide phosphate [cytosol] + 0.01788 Phosphatidylethanolamine (dihexadecanoyl, n-C16:0) [cytosol] + 0.045977 Phosphatidylethanolamine (dihexadecanoyl, n-C16:0) [periplasm] + 0.0541905 Phosphatidylethanolamine (dihexadec-9enoyl, n-C16:1) [cytosol] + 0.0210742 Phosphatidylethanolamine (dihexadec-9enoyl, n-C16:1) [periplasm] + 0.18539 L-Phenylalanine [cytosol] + 0.00022315 Protoheme [cytosol] + 0.221204 L-Proline [cytosol] + 0.00022315 Pyridoxal 5'-phosphate [cytosol] + 0.00022315 Riboflavin [cytosol] + 0.215937 L-Serine [cytosol] + 0.00022315 Siroheme [cytosol] + 0.00434092 Sulfate [cytosol] + 0.00022315 5,6,7,8-Tetrahydrofolate [cytosol] + 0.00022315 Thiamine diphosphate [cytosol] + 0.253858 L-Threonine [cytosol] + 0.0568813 L-Tryptophan [cytosol] + 0.137989 L-Tyrosine [cytosol] + 0.144201 UTP [cytosol] + 0.423447 L-Valine [cytosol] + 0.00034123 Zinc [cytosol] => 53.9864 ADP [cytosol] + 53.9864 H+ [cytosol] + 53.982 Phosphate [cytosol] + 0.774424 Diphosphate [cytosol]